One subsystem of Path2Models BMID000000141721, a genome-scale metabolic model of Thermoanaerobacter sp. (strain X513): 3 reactions and 3 genes.
The model assigns no subsystems; reactions are grouped by the KEGG pathway of their KEGG reaction, so a group may be only a fragment of its pathway. Arrows are two-way because the pipeline did not curate directions.

1. Digalactosylceramide galactohydrolase, EC 3.2.1.22
   H2O + lactosyl-N-acylsphingosine ⇌ D-galactosyl-N-acylsphingosine + D-galactopyranose  (intracellular)
   Genes: Thet_0441 or Thet_1819
   KEGG R04019, R06094

2. R06099, EC 3.2.1.23
   H2O + lactosyl-N-acylsphingosine ⇌ beta-D-glucosyl-(1<->1)-ceramide + D-galactopyranose  (intracellular)
   Genes: Thet_1818
   KEGG R03355, R06099

3. UDP-galactose:beta-D-glucosyl-(1<->1)-ceramide beta-1,4-galactosyltransferase, EC 2.4.1.274, 2.4.1.275
   H(+) + UDP + lactosyl-N-acylsphingosine ⇌ beta-D-glucosyl-(1<->1)-ceramide + UDP-alpha-D-galactose  (intracellular)
   Genes: Thet_1818
   KEGG R03354, R06276

Subsystem: Sphingolipid metabolism